One subsystem of Path2Models BMID000000142811, a genome-scale metabolic model of Chlamydia trachomatis L2/434/Bu(f): 1 reaction and 1 gene.
The model assigns no subsystems; reactions are grouped by the KEGG pathway of their KEGG reaction, so a group may be only a fragment of its pathway. Arrows are two-way because the pipeline did not curate directions.

1. L-arginine carboxy-lyase (agmatine-forming), EC 4.1.1.19
   H(+) + L-argininium(1+) ⇌ CO(2) + agmatinium(2+)  (intracellular)
   Genes: MetaCyc_GJU4_394_MONOMER

Subsystem: Arginine and proline metabolism